Pathway: Metabolic pathways - Branchiostoma belcheri (Belcher's lancelet) (part 7 of 10)
KEGG pathway bbel01100
Organism: Branchiostoma belcheri (Belcher's lancelet) (Eukaryotes > Animals > other Chordates > Cephalochordates)
Genes are placed on KEGG's reference pathway by orthology. The organism may not use every step.

## Further reactions
- IMP <=> Hypoxanthine. IMP + Diphosphate <=> Hypoxanthine + 5-Phospho-alpha-D-ribose 1-diphosphate (R01132, EC 2.4.2.8). Catalysed by hypoxanthine phosphoribosyltransferase: 109482604.
- IMP <=> GMP. IMP + Ammonia + NADP+ <=> GMP + NADPH + H+ (R01134, EC 1.7.1.7). Catalysed by GMP reductase: 109466793.
- Dimethylallyl diphosphate <=> tRNA containing 6-isopentenyladenosine. Dimethylallyl diphosphate + tRNA adenine <=> Diphosphate + tRNA containing 6-isopentenyladenosine (R01122, EC 2.5.1.75). Catalysed by tRNA dimethylallyltransferase: 109463080.
- 3-Methyl-2-oxobutanoic acid <=> [Dihydrolipoyllysine-residue (2-methylpropanoyl)transferase] S-(2-methylpropanoyl)dihydrolipoyllysine. 3-Methyl-2-oxobutanoic acid + Enzyme N6-(lipoyl)lysine <=> [Dihydrolipoyllysine-residue (2-methylpropanoyl)transferase] S-(2-methylpropanoyl)dihydrolipoyllysine + CO2 (R01701, EC 1.2.4.4). Catalysed by 2-oxoisovalerate dehydrogenase E1 component subunit alpha: 109464127; 2-oxoisovalerate dehydrogenase E1 component subunit beta: 109470787.
- 2-Oxobutanoate <=> 2-(alpha-Hydroxypropyl)thiamine diphosphate. 2-Oxobutanoate + Thiamin diphosphate <=> 2-(alpha-Hydroxypropyl)thiamine diphosphate + CO2 (R10996, EC 1.2.4.4). Catalysed by 2-oxoisovalerate dehydrogenase E1 component subunit alpha: 109464127; 2-oxoisovalerate dehydrogenase E1 component subunit beta: 109470787.
- 2-(alpha-Hydroxypropyl)thiamine diphosphate <=> Enzyme N6-(S-propyldihydrolipoyl)lysine. 2-(alpha-Hydroxypropyl)thiamine diphosphate + Enzyme N6-(lipoyl)lysine <=> Enzyme N6-(S-propyldihydrolipoyl)lysine + Thiamin diphosphate (R10997, EC 1.2.4.4). Catalysed by 2-oxoisovalerate dehydrogenase E1 component subunit alpha: 109464127; 2-oxoisovalerate dehydrogenase E1 component subunit beta: 109470787.
- (S)-3-Methyl-2-oxopentanoic acid <=> [Dihydrolipoyllysine-residue (2-methylpropanoyl)transferase] S-(2-methylbutanoyl)dihydrolipoyllysine. (S)-3-Methyl-2-oxopentanoic acid + Enzyme N6-(lipoyl)lysine <=> [Dihydrolipoyllysine-residue (2-methylpropanoyl)transferase] S-(2-methylbutanoyl)dihydrolipoyllysine + CO2 (R04225, EC 1.2.4.4). Catalysed by 2-oxoisovalerate dehydrogenase E1 component subunit alpha: 109464127; 2-oxoisovalerate dehydrogenase E1 component subunit beta: 109470787.
- (S)-2-Methylbutanoyl-CoA <=> [Dihydrolipoyllysine-residue (2-methylpropanoyl)transferase] S-(2-methylbutanoyl)dihydrolipoyllysine. (S)-2-Methylbutanoyl-CoA + Enzyme N6-(dihydrolipoyl)lysine <=> CoA + [Dihydrolipoyllysine-residue (2-methylpropanoyl)transferase] S-(2-methylbutanoyl)dihydrolipoyllysine (R03174, EC 2.3.1.168). Catalysed by 2-oxoisovalerate dehydrogenase E2 component (dihydrolipoyl transacylase): 109483495.
- alpha-D-Glucose <=> D-Fructose (R00878, EC 5.3.1.5). Catalysed by xylose isomerase: 109485924.
- D-Fructose <=> D-Fructose 6-phosphate. ATP + D-Fructose <=> ADP + D-Fructose 6-phosphate (R00760, EC 2.7.1.1). Catalysed by hexokinase: 109463192.
- D-Fructose <=> D-Fructose 1-phosphate. ATP + D-Fructose <=> ADP + D-Fructose 1-phosphate (R00866, EC 2.7.1.3). Catalysed by ketohexokinase: 109469714, 109469831, 109471704.
- D-Fructose 1-phosphate <=> Glycerone phosphate. D-Fructose 1-phosphate <=> Glycerone phosphate + D-Glyceraldehyde (R02568, EC 4.1.2.13). Catalysed by fructose-bisphosphate aldolase, class I: 109475276.
- alpha-D-Glucose <=> beta-D-Glucose (R01602, EC 5.1.3.3). Catalysed by aldose 1-epimerase: 109482550.
- beta-D-Glucose <=> beta-D-Glucose 6-phosphate. ATP + beta-D-Glucose <=> ADP + beta-D-Glucose 6-phosphate (R01600, EC 2.7.1.1). Catalysed by hexokinase: 109463192.
- beta-D-Glucose <=> beta-D-Glucose 6-phosphate. beta-D-Glucose + ADP <=> beta-D-Glucose 6-phosphate + AMP (R09086, EC 2.7.1.147). Catalysed by ADP-dependent glucokinase: 109470250.
- alpha-D-Glucose <=> Dextrin. Dextrin + H2O <=> D-Glucose + Dextrin (R01791, EC 3.2.1.10, 3.2.1.3). Catalysed by sucrase-isomaltase: 109485708; maltase-glucoamylase: 109477466.
- alpha-D-Glucose 6-phosphate <=> alpha-D-Glucose. alpha-D-Glucose 6-phosphate + H2O <=> alpha-D-Glucose + Orthophosphate (R01788, EC 3.1.3.9). Catalysed by glucose-6-phosphatase: 109486720.
- (Man)1 (Ser/Thr)1 <=> (GlcNAc)1 (Man)1 (Ser/Thr)1. UDP-N-acetyl-D-glucosamine + G13027 <=> UDP + G13026 (R07619, EC 2.4.1.-). Catalysed by beta-1,2-N-acetylglucosaminyltransferase: 109485249.
- CTP <=> CMP. CTP + H2O <=> CMP + Diphosphate (R00515, EC 3.6.1.9). Catalysed by ectonucleotide pyrophosphatase/phosphodiesterase family member 1/3: 109463229, 109481011.
- CMP <=> Cytidine. CMP + H2O <=> Cytidine + Orthophosphate (R00511, EC 3.1.3.5, 3.1.3.91). Catalysed by 5'-nucleotidase: 109462907, 109463899, 109473631, 109477879, 109485272; 5'-nucleotidase: 109467597, 109474964, 109478600, 109485633; 7-methylguanosine nucleotidase: 109465427, 109487520.
- Cytidine <=> Uridine. Cytidine + H2O <=> Uridine + Ammonia (R01878, EC 3.5.4.5). Catalysed by cytidine deaminase: 109484212.
- Malonate <=> Malonyl-CoA. ATP + Malonate + CoA <=> AMP + Diphosphate + Malonyl-CoA (R12300, EC 6.2.1.76, 6.2.1.-). Catalysed by malonyl-CoA/methylmalonyl-CoA synthetase: 109480597.
- Uracil <=> Pseudouridine 5'-phosphate. Uracil + D-Ribose 5-phosphate <=> Pseudouridine 5'-phosphate + H2O (R01055, EC 4.2.1.70). Catalysed by pseudouridylate synthase / pseudouridine kinase: 109483989.
- CMP <=> Cytidine. ATP + Cytidine <=> ADP + CMP (R00513, EC 2.7.1.48). Catalysed by uridine kinase: 109484729, 109485922.
- CMP <=> Cytidine. UTP + Cytidine <=> UDP + CMP (R00516). Catalysed by uridine kinase: 109484729, 109485922.
- CMP <=> Cytidine. GTP + Cytidine <=> GDP + CMP (R00517, EC 2.7.1.48). Catalysed by uridine kinase: 109484729, 109485922.
- CMP <=> Cytidine. dATP + Cytidine <=> dADP + CMP (R01548). Catalysed by uridine kinase: 109484729, 109485922.
- CMP <=> Cytidine. dGTP + Cytidine <=> dGDP + CMP (R02091). Catalysed by uridine kinase: 109484729, 109485922.
- CMP <=> Cytidine. dCTP + Cytidine <=> dCDP + CMP (R02371). Catalysed by uridine kinase: 109484729, 109485922.
- CMP <=> Cytidine. dUTP + Cytidine <=> dUDP + CMP (R02372). Catalysed by uridine kinase: 109484729, 109485922.
- CTP <=> CDP. CTP + H2O <=> CDP + Orthophosphate (R00569, EC 3.6.1.5). Catalysed by apyrase: 109478425.
- CDP <=> CMP. ATP + CMP <=> ADP + CDP (R00512, EC 2.7.4.14). Catalysed by UMP-CMP kinase: 109483617; UMP-CMP kinase 2, mitochondrial: 109468026.
- CDP <=> CMP. CDP + H2O <=> CMP + Orthophosphate (R00514, EC 3.6.1.5). Catalysed by apyrase: 109478425.
- dCTP <=> dCMP. dCTP + H2O <=> dCMP + Diphosphate (R01668, EC 3.6.1.12). Catalysed by dCTP diphosphatase: 109467214, 109482818.
- UTP <=> UDP. UTP + H2O <=> UDP + Orthophosphate (R00159, EC 3.6.1.5). Catalysed by apyrase: 109478425.
- dUDP <=> dUMP. ATP + dUMP <=> ADP + dUDP (R02098, EC 2.7.4.9). Catalysed by dTMP kinase: 109487073.
- dUMP <=> dCMP. dCMP + H2O <=> dUMP + Ammonia (R01663, EC 3.5.4.12). Catalysed by dCMP deaminase: 109470633.
- D-Proline <=> 1-Pyrroline-2-carboxylate. D-Proline + Oxygen <=> 1-Pyrroline-2-carboxylate + Hydrogen peroxide (R02894, EC 1.4.3.3). Catalysed by D-amino-acid oxidase: 109467956, 109479126, 109479136.
- (S)-2,3,4,5-Tetrahydropyridine-2-carboxylate <=> L-Pipecolate. L-Pipecolate + Oxygen <=> (S)-2,3,4,5-Tetrahydropyridine-2-carboxylate + Hydrogen peroxide (R02204, EC 1.5.3.7). Catalysed by sarcosine oxidase / L-pipecolate oxidase: 109462941, 109462949, 109462960, 109484557, 109487165.
- D-Serine <=> Pyruvate. D-Serine <=> Pyruvate + Ammonia (R00221, EC 4.3.1.18). Catalysed by D-serine ammonia-lyase: 109462877.
- L-Serine <=> Dehydroalanine. L-Serine <=> Dehydroalanine + H2O (R00590, EC 4.3.1.17). Catalysed by L-serine/L-threonine ammonia-lyase: 109468864.
- L-Serine <=> L-Cysteine. L-Serine + Hydrogen sulfide <=> L-Cysteine + H2O (R00891, EC 4.2.1.22). Catalysed by cystathionine beta-synthase: 109484035.
- UDP-N-acetyl-alpha-D-glucosamine <=> Chitin. UDP-N-acetyl-alpha-D-glucosamine + Chitin <=> UDP + Chitin (R02335, EC 2.4.1.16). Catalysed by chitin synthase: 109464835, 109464978, 109468473, 109468914, 109468915, 109473222, 109482332, 109482515, 109484826, 109486247.
- Chitin <=> N-Acetyl-D-glucosamine. Chitin + H2O <=> N-Acetyl-D-glucosamine + Chitin (R01206, EC 3.2.1.14). Catalysed by chitinase: 109469443, 109470675, 109479014, 109481780.
- N-Acetyl-D-glucosamine <=> N-Acetyl-D-mannosamine (R01207, EC 5.1.3.8). Catalysed by N-acylglucosamine 2-epimerase: 109472489.
- Chitin <=> Chitobiose. Chitin + H2O <=> Chitobiose + Chitin (R02334, EC 3.2.1.14). Catalysed by chitinase: 109469443, 109470675, 109479014, 109481780.
- Chitobiose <=> N-Acetyl-D-glucosamine. Chitobiose + H2O <=> 2 N-Acetyl-D-glucosamine (R00022, EC 3.2.1.52). Catalysed by hexosaminidase: 109462415, 109465161, 109465357, 109465383, 109479220.
- Uroporphyrinogen I <=> Coproporphyrinogen I. Uroporphyrinogen I <=> Coproporphyrinogen I + 4 CO2 (R04972, EC 4.1.1.37). Catalysed by uroporphyrinogen decarboxylase: 109483573.
- Chlorophyllide <=> Chlorophyll a. Chlorophyll a + H2O <=> Chlorophyllide + Phytol (R05618, EC 3.1.1.14). Catalysed by chlorophyllase: 109479793, 109479795, 109479796, 109479797.
- Heme <=> Cytochrome c. Cytochrome c <=> Apocytochrome c + Heme (R02480, EC 4.4.1.17). Catalysed by cytochrome c heme-lyase: 109486360.
- Heme <=> Heme O. Heme + H2O + trans,trans-Farnesyl diphosphate <=> Heme O + Diphosphate (R07411, EC 2.5.1.141). Catalysed by heme o synthase: 109483362.
- Heme O <=> Heme A. Heme O + H2O + 2 Acceptor <=> Heme A + 2 Reduced acceptor (R07412, EC 1.17.99.9). Catalysed by heme a synthase: 109475483.
- alpha-D-Ribose 1-phosphate <=> D-Ribose 5-phosphate (R01057, EC 5.4.2.2, 5.4.2.7). Catalysed by phosphoglucomutase: 109477626; phosphoglucomutase / phosphopentomutase: 109487759.
- UMP <=> UTP. UTP + H2O <=> UMP + Diphosphate (R00662, EC 3.6.1.9). Catalysed by ectonucleotide pyrophosphatase/phosphodiesterase family member 1/3: 109463229, 109481011.
- UMP <=> Uridine. UMP + H2O <=> Uridine + Orthophosphate (R00963, EC 3.1.3.5). Catalysed by 5'-nucleotidase: 109462907, 109463899, 109473631, 109477879, 109485272; 5'-nucleotidase: 109467597, 109474964, 109478600, 109485633.
- UMP <=> Uridine. UTP + Uridine <=> UDP + UMP (R00967). Catalysed by uridine kinase: 109484729, 109485922.
- UMP <=> Uridine. GTP + Uridine <=> GDP + UMP (R00968, EC 2.7.1.48). Catalysed by uridine kinase: 109484729, 109485922.
- UMP <=> Uridine. ITP + Uridine <=> IDP + UMP (R00970). Catalysed by uridine kinase: 109484729, 109485922.
- UMP <=> Uridine. dGTP + Uridine <=> dGDP + UMP (R01880). Catalysed by uridine kinase: 109484729, 109485922.
- UMP <=> Uridine. dTTP + Uridine <=> dTDP + UMP (R02097). Catalysed by uridine kinase: 109484729, 109485922.
- UMP <=> Uridine. dCTP + Uridine <=> dCDP + UMP (R02327). Catalysed by uridine kinase: 109484729, 109485922.
- UMP <=> Uridine. dUTP + Uridine <=> dUDP + UMP (R02332). Catalysed by uridine kinase: 109484729, 109485922.
- Riboflavin <=> FMN. FMN + H2O <=> Riboflavin + Orthophosphate (R00548, EC 3.1.3.2). Catalysed by tartrate-resistant acid phosphatase type 5: 109478976; low molecular weight phosphotyrosine protein phosphatase: 109480790; lysosomal acid phosphatase: 109486955.
- FAD <=> FMN. FAD + H2O <=> AMP + FMN (R00160, EC 3.6.1.9). Catalysed by ectonucleotide pyrophosphatase/phosphodiesterase family member 1/3: 109463229, 109481011.
- Thiamin diphosphate <=> Thiamin triphosphate. Thiamin triphosphate + H2O <=> Thiamin diphosphate + Orthophosphate (R00618, EC 3.6.1.28). Catalysed by thiamine-triphosphatase: 109479368.
- 1-Phosphatidyl-D-myo-inositol <=> Inositol 1-phosphate. 1-Phosphatidyl-D-myo-inositol + H2O <=> Inositol 1-phosphate + 1,2-Diacyl-sn-glycerol (R03332, EC 3.1.4.11). Catalysed by phosphatidylinositol phospholipase C, gamma-1: 109473767; phosphatidylinositol phospholipase C, delta: 109462219, 109478817; phosphatidylinositol phospholipase C, beta: 109487913, 109487915; phosphatidylinositol phospholipase C, epsilon: 109470903; phosphatidylinositol phospholipase C, eta: 109472545.
- myo-Inositol <=> 2,4,6/3,5-Pentahydroxycyclohexanone. myo-Inositol + NAD+ <=> 2,4,6/3,5-Pentahydroxycyclohexanone + NADH + H+ (R01183, EC 1.1.1.18). Catalysed by myo-inositol 2-dehydrogenase / D-chiro-inositol 1-dehydrogenase: 109473928.
- myo-Inositol + CDP-diacylglycerol <=> 1-Phosphatidyl-D-myo-inositol. CDP-diacylglycerol + myo-Inositol <=> CMP + 1-Phosphatidyl-D-myo-inositol (R01802, EC 2.7.8.11). Catalysed by CDP-diacylglycerol--inositol 3-phosphatidyltransferase: 109467059.
- 1-Phosphatidyl-D-myo-inositol <=> 1-Phosphatidyl-1D-myo-inositol 3-phosphate. ATP + 1-Phosphatidyl-D-myo-inositol <=> ADP + 1-Phosphatidyl-1D-myo-inositol 3-phosphate (R03362, EC 2.7.1.137, 2.7.1.154). Catalysed by phosphatidylinositol 3-kinase: 109463078; phosphatidylinositol-4-phosphate 3-kinase: 109481794.
- 1-Phosphatidyl-D-myo-inositol <=> 1-Phosphatidyl-1D-myo-inositol 3-phosphate. 1-Phosphatidyl-1D-myo-inositol 3-phosphate + H2O <=> 1-Phosphatidyl-D-myo-inositol + Orthophosphate (R03363, EC 3.1.3.67). Catalysed by phosphatidylinositol-3,4,5-trisphosphate 3-phosphatase and dual-specificity protein phosphatase PTEN: 109485401.
- 1-Phosphatidyl-D-myo-inositol <=> 1-Phosphatidyl-1D-myo-inositol 4-phosphate. 1-Phosphatidyl-1D-myo-inositol 4-phosphate + H2O <=> 1-Phosphatidyl-D-myo-inositol + Orthophosphate (R11680, EC 3.1.3.-). Catalysed by phosphatidylinositol 4-phosphatase: 109482003; phosphatidylinositol 4-phosphatase: 109482863.
- 1-Phosphatidyl-1D-myo-inositol 4-phosphate <=> 1-Phosphatidyl-D-myo-inositol 4,5-bisphosphate. 1-Phosphatidyl-D-myo-inositol 4,5-bisphosphate + H2O <=> 1-Phosphatidyl-1D-myo-inositol 4-phosphate + Orthophosphate (R04404, EC 3.1.3.36). Catalysed by inositol polyphosphate 5-phosphatase INPP5B/F: 109481243; inositol polyphosphate 5-phosphatase INPP5E: 109465488; synaptojanin: 109481247.
- 1-Phosphatidyl-1D-myo-inositol 4-phosphate <=> 1-Phosphatidyl-1D-myo-inositol 3,4-bisphosphate. ATP + 1-Phosphatidyl-1D-myo-inositol 4-phosphate <=> ADP + 1-Phosphatidyl-1D-myo-inositol 3,4-bisphosphate (R05795, EC 2.7.1.154). Catalysed by phosphatidylinositol-4-phosphate 3-kinase: 109481794.
- 1-Phosphatidyl-1D-myo-inositol 3,4-bisphosphate <=> 1-Phosphatidyl-1D-myo-inositol 3-phosphate. 1-Phosphatidyl-1D-myo-inositol 3,4-bisphosphate + H2O <=> 1-Phosphatidyl-1D-myo-inositol 3-phosphate + Orthophosphate (R07299, EC 3.1.3.66). Catalysed by inositol polyphosphate-4-phosphatase: 109467946.
- (GlcN)1 (Ino-P)1 <=> 6-(alpha-D-glucosaminyl)-1D-myo-inositol. G00144 + H2O <=> 6-(alpha-D-glucosaminyl)-1D-myo-inositol + Phosphatidate (R06623, EC 3.1.4.50). Catalysed by glycosylphosphatidylinositol phospholipase D: 109466135.
- (GlcN)1 (Ino(acyl)-P)1 (Man)4 (EtN)1 (P)1 <=> (GlcN)1 (Ino(acyl)-P)1 (Man)4 (EtN)2 (P)2. Phosphatidylethanolamine + G00140 <=> 1,2-Diacyl-sn-glycerol + G00141 (R05923, EC 2.7.-.-). Catalysed by GPI ethanolamine phosphate transferase 2/3 subunit F: 109483734; GPI ethanolamine phosphate transferase 3 subunit O: 109464387.
- (GlcN)1 (Ino(acyl)-P)1 (Man)4 (EtN)2 (P)2 <=> (GlcN)1 (Ino(acyl)-P)1 (Man)4 (EtN)3 (P)3. Phosphatidylethanolamine + G00141 <=> 1,2-Diacyl-sn-glycerol + G00151 (R05924, EC 2.7.-.-). Catalysed by GPI ethanolamine phosphate transferase 2/3 subunit F: 109483734; ethanolamine phosphate transferase 2 subunit G: 109475239.
- 2-Polyprenyl-6-methoxyphenol <=> 2-Polyprenyl-6-methoxy-1,4-benzoquinone. 2-Polyprenyl-6-methoxyphenol + Oxygen <=> 2-Polyprenyl-6-methoxy-1,4-benzoquinone + H2O (R08773, EC 1.14.13.-). Catalysed by 4-hydroxy-3-polyprenylbenzoate 5-hydroxylase / 2-methoxy-6-polyprenylphenol 4-hydroxylase: 109469941.
- 2-Polyprenyl-6-methoxy-1,4-benzoquinone <=> 2-Polyprenyl-3-methyl-6-methoxy-1,4-benzoquinone. 2-Polyprenyl-6-methoxy-1,4-benzoquinone + S-Adenosyl-L-methionine <=> 2-Polyprenyl-3-methyl-6-methoxy-1,4-benzoquinone + S-Adenosyl-L-homocysteine (R08774). Catalysed by 2-methoxy-6-polyprenyl-1,4-benzoquinol methylase: 109463476.
- 2-Polyprenyl-3-methyl-6-methoxy-1,4-benzoquinone <=> 2-Polyprenyl-3-methyl-5-hydroxy-6-methoxy-1,4-benzoquinone. 2-Polyprenyl-3-methyl-6-methoxy-1,4-benzoquinone + Reduced acceptor + Oxygen <=> 2-Polyprenyl-3-methyl-5-hydroxy-6-methoxy-1,4-benzoquinone + Acceptor + H2O (R08775, EC 1.14.13.-). Catalysed by 3-demethoxyubiquinol 3-hydroxylase: 109463625.
- L-Homocysteine <=> L-Methionine. S-Methyl-L-methionine + L-Homocysteine <=> 2 L-Methionine (R11063, EC 2.1.1.10). Catalysed by homocysteine S-methyltransferase: 109477750.
- UDP-glucose <=> D-Glucose 1-phosphate. UDP-glucose + H2O <=> UMP + D-Glucose 1-phosphate (R00287, EC 3.6.1.9). Catalysed by ectonucleotide pyrophosphatase/phosphodiesterase family member 1/3: 109463229, 109481011.
- Sucrose <=> D-Glucose + D-Fructose. Sucrose + H2O <=> D-Fructose + D-Glucose (R00801, EC 3.2.1.10, 3.2.1.20, 3.2.1.48). Catalysed by alpha-glucosidase: 109468734; sucrase-isomaltase: 109485708; maltase-glucoamylase: 109477466; lysosomal alpha-glucosidase: 109476621.
- Cellobiose <=> D-Glucose. Cellobiose + H2O <=> 2 D-Glucose (R00306, EC 3.2.1.21). Catalysed by beta-glucosidase: 109463116.
- Cellulose <=> Cellodextrin. Cellulose + H2O <=> Cellulose + Cellodextrin (R11307, EC 3.2.1.4). Catalysed by endoglucanase: 109483477.
- Cellodextrin <=> Cellobiose. Cellodextrin + (n-2) H2O <=> (n-2) D-Glucose + Cellobiose (R02887, EC 3.2.1.21). Catalysed by beta-glucosidase: 109463116.
- Cellodextrin <=> Cellobiose (R11308, EC 3.2.1.4). Catalysed by endoglucanase: 109483477.
- beta-D-Glucoside <=> D-Glucose. beta-D-Glucoside + H2O <=> D-Glucose + ROH (R03527, EC 3.2.1.21). Catalysed by beta-glucosidase: 109463116.
- UDP-glucuronate <=> D-Glucuronate. UDP-glucuronate + H2O <=> UDP + D-Glucuronate (R08615, EC 2.4.1.17). Catalysed by glucuronosyltransferase: 109463985, 109465674, 109466420, 109468262, 109470036, 109470533, 109470893, 109474340, 109474500, 109475061, 109475347, 109475478, 109477320, 109477321, 109477903, 109479598, 109480502, 109482231, 109482371, 109482397, 109482417, 109484527, 109487663, 109487664, 109487704, 109487705, 109487707, 109487711, 109487760.
- D-Glucuronolactone <=> D-Glucarate. D-Glucuronolactone + NAD+ + 2 H2O <=> D-Glucarate + NADH + H+ (R02957, EC 1.2.1.3). Catalysed by aldehyde dehydrogenase (NAD+): 109463444, 109467600, 109476506; aldehyde dehydrogenase family 9 member A1: 109466188; aldehyde dehydrogenase family 7 member A1: 109476845.
- L-Arabitol <=> L-Arabinose. L-Arabitol + NAD+ <=> L-Arabinose + NADH + H+ (R01758, EC 1.1.1.21). Catalysed by aldehyde reductase: 109473888.
- L-Arabitol <=> L-Arabinose. L-Arabitol + NADP+ <=> L-Arabinose + NADPH + H+ (R01759, EC 1.1.1.21). Catalysed by aldehyde reductase: 109473888.
- (GlcNAc)3 (Man)3 (Asn)1 <=> (GlcNAc)3 (LFuc)1 (Man)3 (Asn)1. GDP-L-fucose + G00014 <=> GDP + G10770 (R09319, EC 2.4.1.68). Catalysed by glycoprotein 6-alpha-L-fucosyltransferase: 109482802.
- (Gal)1 (GlcNAc)3 (LFuc)1 (Man)3 (Asn)1 <=> (Gal)1 (GlcNAc)2 (LFuc)1 (Man)3 (Asn)1. G13057 + H2O <=> N-Acetyl-D-glucosamine + G13058 (R09323, EC 3.2.1.52). Catalysed by hexosaminidase: 109488257.
- (GlcNAc)3 (LFuc)1 (Man)3 (Asn)1 <=> (GlcNAc)3 (LFuc)2 (Man)3. GDP-L-fucose + G10770 <=> GDP + G05477 (R11318, EC 2.4.1.214). Catalysed by glycoprotein 3-alpha-L-fucosyltransferase: 109461731, 109462467, 109466362, 109467558, 109467559, 109468794, 109470793, 109472650, 109473253, 109485218.
- (GlcNAc)4 (Man)3 (Xyl)1 (Asn)1 <=> (GlcNAc)4 (LFuc)1 (Man)3 (Xyl)1 (Asn)1. GDP-L-fucose + G00179 <=> GDP + G13056 (R09318, EC 2.4.1.214). Catalysed by glycoprotein 3-alpha-L-fucosyltransferase: 109461731, 109462467, 109466362, 109467558, 109467559, 109468794, 109470793, 109472650, 109473253, 109485218.
- Indole-3-acetaldehyde <=> Indole-3-acetate. Indole-3-acetaldehyde + NAD+ + H2O <=> Indole-3-acetate + NADH + H+ (R02678, EC 1.2.1.3). Catalysed by aldehyde dehydrogenase (NAD+): 109463444, 109467600, 109476506; aldehyde dehydrogenase family 9 member A1: 109466188; aldehyde dehydrogenase family 7 member A1: 109476845.
- (Indol-3-yl)acetamide <=> Indole-3-acetate. (Indol-3-yl)acetamide + H2O <=> Indole-3-acetate + Ammonia (R03096, EC 3.5.1.4). Catalysed by amidase: 109476898, 109477081.
- L-Formylkynurenine <=> Formylanthranilate. L-Formylkynurenine + H2O <=> Formylanthranilate + L-Alanine (R03936, EC 3.7.1.3). Catalysed by kynureninase: 109477676.
- Formylanthranilate <=> Anthranilate. Formylanthranilate + H2O <=> Formate + Anthranilate (R00988, EC 3.5.1.9). Catalysed by arylformamidase: 109466078.
- Anthranilate <=> L-Kynurenine. L-Kynurenine + H2O <=> Anthranilate + L-Alanine (R00987, EC 3.7.1.3). Catalysed by kynureninase: 109477676.
- L-Kynurenine <=> 4-(2-Aminophenyl)-2,4-dioxobutanoate. L-Kynurenine + 2-Oxoglutarate <=> 4-(2-Aminophenyl)-2,4-dioxobutanoate + L-Glutamate (R01956, EC 2.6.1.7). Catalysed by kynurenine---oxoglutarate transaminase / cysteine-S-conjugate beta-lyase / glutamine---phenylpyruvate transaminase: 109466090; kynurenine/2-aminoadipate aminotransferase: 109467981, 109467993, 109476420.
- 3-Hydroxyanthranilate <=> Cinnavalininate. 2 3-Hydroxyanthranilate + 4 Oxygen <=> Cinnavalininate + 2 Superoxide + 2 Hydrogen peroxide + 2 H+ (R02670, EC 1.11.1.6). Catalysed by catalase: 109480249.
- Nicotinate D-ribonucleotide <=> Nicotinate. Nicotinate D-ribonucleotide + Diphosphate + ADP + Orthophosphate <=> Nicotinate + 5-Phospho-alpha-D-ribose 1-diphosphate + ATP + H2O + H+ (R01724, EC 6.3.4.21). Catalysed by nicotinate phosphoribosyltransferase: 109479545.
- Nicotinamide <=> 1-Methylnicotinamide. S-Adenosyl-L-methionine + Nicotinamide + H+ <=> S-Adenosyl-L-homocysteine + 1-Methylnicotinamide (R01269, EC 2.1.1.1). Catalysed by nicotinamide N-methyltransferase: 109466635, 109468190, 109468491, 109469295, 109471698, 109475280, 109475509, 109476350.
- 1-Methylnicotinamide <=> N1-Methyl-4-pyridone-5-carboxamide. 1-Methylnicotinamide + Oxygen + H2O <=> N1-Methyl-4-pyridone-5-carboxamide + Hydrogen peroxide + H+ (R04085, EC 1.2.3.1). Catalysed by aldehyde oxidase: 109484006.
- 1-Methylnicotinamide <=> N1-Methyl-2-pyridone-5-carboxamide. 1-Methylnicotinamide + Oxygen + H2O <=> N1-Methyl-2-pyridone-5-carboxamide + Hydrogen peroxide + H+ (R08408, EC 1.2.3.1). Catalysed by aldehyde oxidase: 109484006.
- Nicotinate D-ribonucleotide <=> Deamino-NAD+. Deamino-NAD+ + H2O <=> AMP + Nicotinate D-ribonucleotide (R03004, EC 3.6.1.9). Catalysed by ectonucleotide pyrophosphatase/phosphodiesterase family member 1/3: 109463229, 109481011.
- Nicotinate D-ribonucleotide <=> Nicotinate D-ribonucleoside. Nicotinate D-ribonucleotide + H2O <=> Nicotinate D-ribonucleoside + Orthophosphate (R03346, EC 3.1.3.5). Catalysed by 5'-nucleotidase: 109462907, 109463899, 109473631, 109477879, 109485272; 5'-nucleotidase: 109467597, 109474964, 109478600, 109485633.
- Nicotinate D-ribonucleotide <=> Nicotinate D-ribonucleoside. Nicotinate D-ribonucleotide + ADP <=> Nicotinate D-ribonucleoside + ATP (R03347, EC 2.7.1.173). Catalysed by nicotinamide/nicotinate riboside kinase: 109471867.
- NAD+ <=> Nicotinamide. NAD+ + H2O <=> Nicotinamide + ADP-ribose (R00102, EC 3.2.2.6). Catalysed by ADP-ribosyl cyclase 2: 109465410; NAD(+) hydrolase SARM1: 109467254.
- NAD+ <=> Nicotinamide. NAD+ + Histone N6-acetyl-L-lysine + H2O <=> Nicotinamide + Histone-L-lysine + O-Acetyl-ADP-ribose + H+ (R10633, EC 2.3.1.286). Catalysed by NAD-dependent protein deacetylase sirtuin 1: 109485494; NAD-dependent protein deacetylase sirtuin 2: 109474329, 109482575; NAD-dependent protein deacetylase sirtuin 3: 109465588; NAD-dependent protein deacetylase/lipoamidase sirtuin 4: 109463023, 109468039; NAD-dependent protein deacetylase sirtuin 5: 109465682; NAD-dependent protein deacetylase sirtuin 6: 109463082; NAD-dependent protein deacetylase sirtuin 7: 109463311.
- NAD+ <=> Nicotinamide. NAD+ + Protein N6-acetyl-L-lysine + H2O <=> Nicotinamide + Protein lysine + O-Acetyl-ADP-ribose + H+ (R10634, EC 2.3.1.286). Catalysed by NAD-dependent protein deacetylase sirtuin 1: 109485494; NAD-dependent protein deacetylase sirtuin 2: 109474329, 109482575; NAD-dependent protein deacetylase sirtuin 3: 109465588; NAD-dependent protein deacetylase/lipoamidase sirtuin 4: 109463023, 109468039; NAD-dependent protein deacetylase sirtuin 5: 109465682; NAD-dependent protein deacetylase sirtuin 6: 109463082; NAD-dependent protein deacetylase sirtuin 7: 109463311.
- dGDP <=> dGTP. dGTP + Pyruvate <=> dGDP + Phosphoenolpyruvate (R01858, EC 2.7.1.40). Catalysed by pyruvate kinase: 109465033.
- dGDP <=> dGMP. ATP + dGMP <=> ADP + dGDP (R02090, EC 2.7.4.8). Catalysed by guanylate kinase: 109462201.
- dCDP <=> dCMP. ATP + dCMP <=> ADP + dCDP (R01665, EC 2.7.4.14). Catalysed by UMP-CMP kinase: 109483617; UMP-CMP kinase 2, mitochondrial: 109468026.
- dCDP <=> dCMP. dCDP + H2O <=> dCMP + Orthophosphate (R01667, EC 3.6.1.12). Catalysed by dCTP diphosphatase: 109467214, 109482818.
- Links Enzyme N6-(lipoyl)lysine + 4-Methyl-2-oxopentanoate and [Dihydrolipoyllysine-residue (2-methylpropanoyl)transferase] S-(3-methylbutanoyl)dihydrolipoyllysine. 4-Methyl-2-oxopentanoate + Enzyme N6-(lipoyl)lysine <=> [Dihydrolipoyllysine-residue (2-methylpropanoyl)transferase] S-(3-methylbutanoyl)dihydrolipoyllysine + CO2 (R01702, EC 1.2.4.4). Catalysed by 2-oxoisovalerate dehydrogenase E1 component subunit alpha: 109464127; 2-oxoisovalerate dehydrogenase E1 component subunit beta: 109470787.
- 5alpha-Campestan-3-one <=> Campest-4-en-3-one. Campest-4-en-3-one + NADPH + H+ <=> 5alpha-Campestan-3-one + NADP+ (R07429, EC 1.3.1.22). Catalysed by steroid 5-alpha-reductase: 109465868.
- 4-Guanidinobutanamide <=> 4-Guanidinobutanoate. 4-Guanidinobutanamide + H2O <=> 4-Guanidinobutanoate + Ammonia (R03180, EC 3.5.1.4). Catalysed by amidase: 109476898, 109477081.
- 4-Guanidinobutanoate <=> 4-Aminobutanoate. L-Arginine + 4-Aminobutanoate <=> L-Ornithine + 4-Guanidinobutanoate (R01989, EC 2.1.4.1). Catalysed by glycine amidinotransferase: 109468728.
- 4-Aminobutanoate <=> Homocarnosine. Homocarnosine + H2O <=> 4-Aminobutanoate + L-Histidine (R01992, EC 3.4.13.18). Catalysed by cytosolic nonspecific dipeptidase: 109475613.
- 4-Guanidinobutanoate <=> 4-Aminobutanoate. 4-Guanidinobutanoate + H2O <=> 4-Aminobutanoate + Urea (R01990, EC 3.5.3.7). Catalysed by taurocyamine/4-guanidinobutanoate/3-guanidinopropanoate hydrolase: 109477815.
- D-Arginine <=> 5-Guanidino-2-oxopentanoate. D-Arginine + H2O + Oxygen <=> 5-Guanidino-2-oxopentanoate + Ammonia + Hydrogen peroxide (R02923, EC 1.4.3.3). Catalysed by D-amino-acid oxidase: 109467956, 109479126, 109479136.
- Pyridoxal phosphate <=> Pyridoxamine phosphate. Pyridoxamine phosphate + H2O + Oxygen <=> Pyridoxal phosphate + Ammonia + Hydrogen peroxide (R00277, EC 1.4.3.5). Catalysed by pyridoxamine 5'-phosphate oxidase: 109486590.
- Pyridoxamine phosphate <=> Pyridoxamine. Pyridoxamine + Orthophosphate <=> Pyridoxamine phosphate + H2O (R02494, EC 3.1.3.74). Catalysed by pyridoxal phosphate phosphatase PHOSPHO2: 109474649.
- D-Gluconic acid <=> 6-Phospho-D-gluconate. ATP + D-Gluconic acid <=> ADP + 6-Phospho-D-gluconate (R01737, EC 2.7.1.12). Catalysed by gluconokinase: 109480743.
- O-Phospho-L-serine <=> L-Cysteine. O-Phospho-L-serine + Hydrogen sulfide <=> L-Cysteine + Orthophosphate (R07274, EC 2.5.1.47). Catalysed by cysteine synthase: 109468155.
- Tryptamine <=> Indole-3-acetaldehyde. Tryptamine + H2O + Oxygen <=> Indole-3-acetaldehyde + Ammonia + Hydrogen peroxide (R02173, EC 1.4.3.22, 1.4.3.4). Catalysed by monoamine oxidase: 109463786, 109463844, 109464470, 109471637, 109471638, 109477217, 109483334, 109485080, 109485081; diamine oxidase: 109473389, 109473390, 109473691, 109473692, 109473966, 109475039.
- Tryptamine <=> N-Methyltryptamine. S-Adenosyl-L-methionine + Tryptamine <=> S-Adenosyl-L-homocysteine + N-Methyltryptamine (R02174, EC 2.1.1.49). Catalysed by methyltransferase: 109468493, 109478432, 109485111.
- Pregnenolone <=> 3beta-Hydroxypregn-5-en-20-one sulfate. Pregnenolone + Sulfate <=> 3beta-Hydroxypregn-5-en-20-one sulfate + H2O (R08942, EC 3.1.6.2). Catalysed by steryl-sulfatase: 109464872, 109467856.
- Pregnenolone <=> 3beta-Hydroxypregn-5-en-20-one sulfate. Pregnenolone + 3'-Phosphoadenylyl sulfate <=> 3beta-Hydroxypregn-5-en-20-one sulfate + Adenosine 3',5'-bisphosphate (R08978, EC 2.8.2.2). Catalysed by alcohol sulfotransferase: 109471690.
- Androstenedione <=> 5alpha-Androstane-3,17-dione. 5alpha-Androstane-3,17-dione + NADP+ <=> Androstenedione + NADPH + H+ (R10242, EC 1.3.1.22). Catalysed by 3-oxo-5-alpha-steroid 4-dehydrogenase 3 / polyprenol reductase: 109487727.
- 5alpha-Androstane-3,17-dione <=> Dihydrotestosterone. 5alpha-Androstane-3,17-dione + NADPH + H+ <=> Dihydrotestosterone + NADP+ (R13220, EC 1.1.1.64). Catalysed by testosterone 17beta-dehydrogenase (NADP+): 109481080.
- Androsterone <=> Androsterone glucuronide. Androsterone + UDP-glucuronate <=> Androsterone glucuronide + UDP (R02478, EC 2.4.1.17). Catalysed by glucuronosyltransferase: 109463985, 109465674, 109466420, 109468262, 109470036, 109470533, 109470893, 109474340, 109474500, 109475061, 109475347, 109475478, 109477320, 109477321, 109477903, 109479598, 109480502, 109482231, 109482371, 109482397, 109482417, 109484527, 109487663, 109487664, 109487704, 109487705, 109487707, 109487711, 109487760.
- Progesterone <=> 20alpha-Hydroxy-4-pregnen-3-one. 20alpha-Hydroxy-4-pregnen-3-one + NAD+ <=> Progesterone + NADH + H+ (R02207, EC 1.1.1.149). Catalysed by 20alpha/3alpha-hydroxysteroid dehydrogenase / dihydrodiol dehydrogenase: 109473367.
- Progesterone <=> 20alpha-Hydroxy-4-pregnen-3-one. 20alpha-Hydroxy-4-pregnen-3-one + NADP+ <=> Progesterone + NADPH + H+ (R02209, EC 1.1.1.149). Catalysed by 20alpha/3alpha-hydroxysteroid dehydrogenase / dihydrodiol dehydrogenase: 109473367.
- Dehydroepiandrosterone <=> Dehydroepiandrosterone sulfate. Dehydroepiandrosterone sulfate + H2O <=> Dehydroepiandrosterone + Sulfate (R03404, EC 3.1.6.2). Catalysed by steryl-sulfatase: 109464872, 109467856.
- Dehydroepiandrosterone <=> Dehydroepiandrosterone sulfate. 3'-Phosphoadenylyl sulfate + Dehydroepiandrosterone <=> Adenosine 3',5'-bisphosphate + Dehydroepiandrosterone sulfate (R03405, EC 2.8.2.2). Catalysed by alcohol sulfotransferase: 109471690.
- Estrone <=> Estrone 3-sulfate. 3'-Phosphoadenylyl sulfate + Estrone <=> Adenosine 3',5'-bisphosphate + Estrone 3-sulfate (R02350, EC 2.8.2.4). Catalysed by estrone sulfotransferase: 109463690.
- Estrone <=> Estradiol-17beta. Estradiol-17beta + NAD+ <=> Estrone + NADH + H+ (R02352, EC 1.1.1.62). Catalysed by 17beta-estradiol 17-dehydrogenase / 3alpha(17beta)-hydroxysteroid dehydrogenase (NAD+): 109475661; 17beta-estradiol 17-dehydrogenase / 3alpha(17beta)-hydroxysteroid dehydrogenase (NAD+) / 3-oxoacyl-[acyl-carrier protein] reductase alpha subunit: 109462023, 109466148, 109480466, 109483393, 109483936.
- Estradiol-17beta <=> Estriol. Estradiol-17beta + H+ + Oxygen + NADPH <=> Estriol + NADP+ + H2O (R03089, EC 1.14.14.1). Catalysed by cytochrome P450 family 1 subfamily A1: 109480286.
- Estriol <=> 16alpha-Hydroxyestrone. Estriol + NAD+ <=> 16alpha-Hydroxyestrone + NADH + H+ (R04681, EC 1.1.1.62). Catalysed by 17beta-estradiol 17-dehydrogenase / 3alpha(17beta)-hydroxysteroid dehydrogenase (NAD+): 109475661; 17beta-estradiol 17-dehydrogenase / 3alpha(17beta)-hydroxysteroid dehydrogenase (NAD+) / 3-oxoacyl-[acyl-carrier protein] reductase alpha subunit: 109462023, 109466148, 109480466, 109483393, 109483936.
- Estriol <=> 16alpha-Hydroxyestrone. Estriol + NADP+ <=> 16alpha-Hydroxyestrone + NADPH + H+ (R04682, EC 1.1.1.62). Catalysed by 17beta-estradiol 17-dehydrogenase / 3alpha(17beta)-hydroxysteroid dehydrogenase (NAD+): 109475661; 17beta-estradiol 17-dehydrogenase / 3alpha(17beta)-hydroxysteroid dehydrogenase (NAD+) / 3-oxoacyl-[acyl-carrier protein] reductase alpha subunit: 109462023, 109466148, 109480466, 109483393, 109483936.
- Estrone <=> Estradiol-17beta. Estradiol-17beta + NADP+ <=> Estrone + NADPH + H+ (R02353, EC 1.1.1.62). Catalysed by 17beta-estradiol 17-dehydrogenase / 3alpha(17beta)-hydroxysteroid dehydrogenase (NAD+): 109475661; 17beta-estradiol 17-dehydrogenase / 3alpha(17beta)-hydroxysteroid dehydrogenase (NAD+) / 3-oxoacyl-[acyl-carrier protein] reductase alpha subunit: 109462023, 109466148, 109480466, 109483393, 109483936.
